Model Exported from COBRA Toolbox (emilpaulitz/PCM), a genome-scale metabolic model of an organism or community that the file does not name: subsystems with one or two reactions

THF recycling
- Adenosine 5-triphosphate + Formate + 5,6,7,8-Tetrahydrofolate => Adenosine 5-diphosphate + Orthophosphate + 10-Formyltetrahydrofolate in the chloroplast. For-THF ligase (EC 6.3.4.3), no gene assigned.

PRPP synthesis
- Adenosine 5-triphosphate + D-Ribose 5-phosphate => Adenosine 5-monophosphate + H+, proton + 5-Phosphoribosyl 1-pyrophosphate in the chloroplast. R5P diphosphokinase (EC 2.7.6.1), encoded by ATSus_1_1G19580 or ATSus_1_1G38950 or ATSus_1_2G34420 or ATSus_1_2G43450.

pyruvate decarboxylation
- (R)-N6-lipoyl-L-lysyl-[protein] + 2-(alpha-Hydroxyethyl)thiamine diphosphate => ThPP, Thiamine pyrophosphate + (R)-N6-(S8-acetyldihydrolipoyl)-L-lysine residue in the chloroplast. Pyr dehydrogenase (EC 1.2.4.1), encoded by ATSus_1_1G10090 or ATSus_1_1G36860 or ATSus_1_2G33660.
- CoA + (R)-N6-(S8-acetyldihydrolipoyl)-L-lysine residue <=> [FA0705] CoA 2:0 [Acetyl coenzyme A] + (R)-N6-dihydrolipoyl-L-lysyl-(protein) in the chloroplast. DHL acetyltransferase (EC 2.3.1.12), encoded by ATSus_1_1G40590 or ATSus_1_3G34900.

lysophosphatidic acid synthesis, chloroplast
- sn-Glycerol 3-phosphate [chloroplast] + [FA0706] 16:0-acp [Hexadecanoyl-[acyl-carrier-protein]] [chloroplast] => holo-[acyl-carrier-protein] [chloroplast] + [GP1005] LPA(16:0/0:0) [chloroplastMembrane]. glycerol 3-phosphate acyltransferase (EC 2.3.1.15), encoded by ATSus_1_1G38760. PMID 16774646.
- sn-Glycerol 3-phosphate [chloroplast] + [FA0706] 18:1(9Z)-acp [Oleoyl-(acyl-carrier-protein)] [chloroplast] => holo-[acyl-carrier-protein] [chloroplast] + [GP1005] LPA(18:1(9Z)/0:0), prokaryotic [chloroplastMembrane]. glycerol 3-phosphate acyltransferase (EC 2.3.1.15), encoded by ATSus_1_1G38760. PMID 16774646.

phosphatidic acid synthesis, chloroplast
- [FA0706] 16:0-acp [Hexadecanoyl-[acyl-carrier-protein]] [chloroplast] + [GP1005] LPA(16:0/0:0) [chloroplastMembrane] => holo-[acyl-carrier-protein] [chloroplast] + [GP1001] PA(16:0/16:0) [chloroplastMembrane]. 1-acyl-sn-glycerol-3-phosphate acyltransferase (EC 2.3.1.n4), encoded by ATSus_1_4G37810. PMID 15169931.
- [FA0706] 16:0-acp [Hexadecanoyl-[acyl-carrier-protein]] [chloroplast] + [GP1005] LPA(18:1(9Z)/0:0), prokaryotic [chloroplastMembrane] => holo-[acyl-carrier-protein] [chloroplast] + [GP1001] PA(18:1(9Z)/16:0), prokaryotic [chloroplastMembrane]. 1-acyl-sn-glycerol-3-phosphate acyltransferase (EC 2.3.1.n4), encoded by ATSus_1_4G37810. PMID 15169931.

CDP-diacylglycerol synthesis, chloroplast
- Cytidine triphosphate [chloroplast] + H+, proton [chloroplast] + [GP1001] PA(18:1(9Z)/16:0), prokaryotic [chloroplastMembrane] => Diphosphate, Pyrophosphate [chloroplast] + [GP1301] CDP-DG(18:1(9Z)/16:0), prokaryotic [chloroplastMembrane]. CDP-diacylglycerol synthase (EC 2.7.7.41), encoded by ATSus_1_2G44080 or ATSus_1_3G55990.

phosphatidylglycerophosphate synthesis, chloroplast
- sn-Glycerol 3-phosphate [chloroplast] + [GP1301] CDP-DG(18:1(9Z)/16:0), prokaryotic [chloroplastMembrane] => Cytidine 5-monophosphate [chloroplast] + H+, proton [chloroplast] + [GP0501] PGP(18:1(9Z)/16:0), prokaryotic [chloroplastMembrane]. phosphatidylglycerol-phosphate synthase (EC 2.7.8.5), encoded by ATSus_1_2G38170.

sulfolipid synthesis, eukaryotic pathway
- UDP-6-sulfoquinovose [chloroplast] + [GL0201] DG(16:0/18:2(9Z,12Z)), eukaryotic [chloroplastMembrane] => Uridine diphosphate [chloroplast] + H+, proton [chloroplast] + [GL0501] SQDG(16:0/18:2(9Z,12Z)), eukaryotic [chloroplastMembrane]. sulfoquinovosyl transferase (EC 2.4.1.-), encoded by ATSus_1_5G10210.
- O2, oxygen [chloroplast] + 2 H+, proton [chloroplast] + 2 Reduced ferredoxin [chloroplast] + [GL0501] SQDG(16:0/18:2(9Z,12Z)), eukaryotic [chloroplastMembrane] => 2 H2O, water [chloroplast] + 2 Oxidized ferredoxin [chloroplast] + [GL0501] SQDG(16:0/18:3(9Z,12Z,15Z)), eukaryotic [chloroplastMembrane]. sn-2 acyl-lipid omega-3 desaturase, chloroplastic (EC 1.14.19.35), encoded by ATSus_1_3G20060 or ATSus_1_5G14330. PMID 15545277.

lipid remodeling, heat shock stress
- H2O, water [chloroplast] + [GL0501] MGDG(18:2(9Z,12Z)_18:3(9Z,12Z,15Z)) [chloroplastMembrane] => H+, proton [chloroplast] + [FA0101] FA 18:3(9Z,12Z,15Z) [chloroplastMembrane] + [GL0401] MGMG(0:0/18:2(9Z,12Z)) [chloroplast]. heat Inducible Lipase (EC 3.1.1.-), no gene assigned.

Salicylic acid biosynthesis
- 2 H+, proton + Chorismate <=> Isochorismate in the chloroplast. chorismate hydroxymutase (EC 5.4.4.2), encoded by At1g18870 or At1g74710.
- Isochorismate [chloroplast] => Isochorismate [cytosol]. Isochorismate transporter, precursor for SA production, no gene assigned.

MetaCyc:trehalose biosynthesis I
- UDP-Glucose + D-Glucose 6-phosphate => Uridine diphosphate + H+, proton + alpha,alpha'-Trehalose 6-phosphate in the chloroplast. UDP-glucose:D-glucose-6-phosphate 1-alpha-D-glucosyltransferase (EC 2.4.1.15), encoded by Potri.001G139500 or Potri.006G175500 or Potri.015G074000 or Potri.010G104500 or Potri.018G097700 or Potri.008G136500 or Potri.012G078500 or Potri.011G070900 or Potri.003G094500 or Potri.004G061500 or Potri.001G383600 or Potri.011G103900 or Potri.004G064600. Evidence and GPR from Uniprot or BRENDA
- H2O, water + alpha,alpha'-Trehalose 6-phosphate => Orthophosphate + 2 H+, proton + alpha,alpha-Trehalose in the chloroplast. trehalose-6-phosphate phosphohydrolase (EC 3.1.3.12), encoded by A0AAN7RLJ0. Imported from aragem model, gpr from Uniprot

MetaCyc:acetyl-CoA biosynthesis from citrate
- Adenosine 5-triphosphate + CoA + Citrate => Adenosine 5-diphosphate + Orthophosphate + [FA0705] CoA 2:0 [Acetyl coenzyme A] + Oxaloacetate in the chloroplast. acetyl-CoA:oxaloacetate C-acetyltransferase [(pro-S)-carboxymethyl-forming, ADP-phosphorylating] (EC 2.3.3.8), no gene assigned. Imported from aragem model, gpr from Uniprot

Ascorbate and aldarate metabolism
- 2 Glutathione + Dehydroascorbate => Ascorbate + Glutathione disulfide in the chloroplast. glutathione:dehydroascorbate oxidoreductase (EC 1.8.5.1), encoded by At5g16710. Imported from aragem model, gpr from Uniprot
- O2, oxygen + 2 Ascorbate => 2 H2O, water + 2 Dehydroascorbate in the chloroplast. L-ascorbate:oxygen oxidoreductase (EC 1.10.3.3), no gene assigned. Imported from aragem model, gpr from Uniprot

MetaCyc:NADH repair (eukaryotes)
- Adenosine 5-triphosphate + (6S)-6beta-Hydroxy-1,4,5,6-tetrahydronicotinamide-adenine dinucleotide => NADH + Adenosine 5-diphosphate + Orthophosphate + 3 H+, proton in the chloroplast. (6S)-6beta-hydroxy-1,4,5,6-tetrahydronicotinamide-adenine dinucleotide hydro-lyase (ATP-hydrolysing, NADH-forming) (EC 4.2.1.93), encoded by At5g19150. Evidence and GPR from Uniprot or BRENDA

MetaCyc:NADPH repair (eukaryotes)
- Adenosine 5-triphosphate + (6S)-6beta-Hydroxy-1,4,5,6-tetrahydronicotinamide-adenine dinucleotide phosphate => NADPH + Adenosine 5-diphosphate + Orthophosphate + H+, proton in the chloroplast. (6S)-6beta-hydroxy-1,4,5,6-tetrahydronicotinamide-adenine-dinucleotide-phosphate hydro-lyase (ATP-hydrolysing; NADPH-forming) (EC 4.2.1.93), encoded by At5g19150. Evidence and GPR from Uniprot or BRENDA

MetaCyc:urea degradation II
- H2O, water + 2 H+, proton + Urea => CO2, carbon dioxide + 2 Ammonia in the chloroplast. urea amidohydrolase (EC 3.5.1.5), encoded by Potri.008G177900. Evidence and GPR from Uniprot or BRENDA